One subsystem of Model Exported from COBRA Toolbox (emilpaulitz/PCM), a genome-scale metabolic model of an organism or community that the file does not name: 9 reactions and 23 genes.

- H2O, water + Glucono-delta-lactone-6-phosphate → H+, proton + 6-Phospho-D-gluconate in the chloroplast. 6-Phosphogluconolactonase (EC 3.1.1.31), encoded by LOC125212459.
- Adenosine 5-triphosphate + H+, proton + D-Fructose 6-phosphate → Adenosine 5-diphosphate + Fructose 1,6-bisphosphate in the chloroplast. ATP:D-fructose-6-phosphate 1-phosphotransferase (EC 2.7.1.11), encoded by LOC125202846 or LOC125208572 or LOC125211493 or lcl_NC_062965.1_prot_XP_047957283.1_1725 or lcl_NC_062966.1_prot_XP_047964170.1_555 or lcl_NC_062966.1_prot_XP_047964171.1_556 or lcl_NC_062966.1_prot_XP_047964172.1_559 or lcl_NC_062966.1_prot_XP_047964173.1_557 or lcl_NC_062966.1_prot_XP_047964174.1_558 or lcl_NC_062967.1_prot_XP_047967276.1_9303.
- alpha-D-Ribose 1-phosphate ⇌ 2 H+, proton + D-Ribose 5-phosphate in the chloroplast. D-Ribose 1,5-phosphomutase (EC 5.4.2.2), encoded by LOC125214301 or lcl_NC_062967.1_prot_XP_047971213.1_5424 or lcl_NC_062967.1_prot_XP_047971214.1_5425.
- NAD+ + 6-Phospho-D-gluconate ⇌ NADH + CO2, carbon dioxide + Ribulose 5-phosphate in the chloroplast. 6PG dehydrogenase (EC 1.1.1.44), encoded by lcl_NC_062967.1_prot_XP_047971012.1_8691 or lcl_NC_062967.1_prot_XP_047971013.1_8685.
- NADP+ + 6-Phospho-D-gluconate ⇌ NADPH + CO2, carbon dioxide + Ribulose 5-phosphate in the chloroplast. 6PG dehydrogenase (EC 1.1.1.44), encoded by lcl_NC_062967.1_prot_XP_047971012.1_8691 or lcl_NC_062967.1_prot_XP_047971013.1_8685.
- NAD+ + beta-D-Glucose → NADH + H+, proton + D-Glucono-1,5-lactone in the chloroplast. beta-D-glucose:NAD+ 1-oxoreductase (EC 1.1.1.47), encoded by lcl_NC_062966.1_prot_XP_047960653.1_4630 or lcl_NC_062967.1_prot_XP_047966750.1_5786 or lcl_NC_062967.1_prot_XP_047966751.1_5785 or lcl_NC_062968.1_prot_XP_047980869.1_1160 or lcl_NC_062970.1_prot_XP_047946645.1_6613 or lcl_NC_062970.1_prot_XP_047946646.1_6614. Evidence and GPR from Uniprot or BRENDA
- H2O, water + D-Glucono-1,5-lactone → D-Gluconic acid in the chloroplast. D-glucono-1,5-lactone lactonohydrolase (EC 3.1.1.17), no gene assigned. Evidence and GPR from Uniprot or BRENDA
- Adenosine 5-triphosphate + D-Gluconic acid → Adenosine 5-diphosphate + 2 H+, proton + 6-Phospho-D-gluconate in the chloroplast. ATP:D-gluconate 6-phosphotransferase (EC 2.7.1.12), encoded by Potri.019G048200. Evidence and GPR from Uniprot or BRENDA
- NADP+ + beta-D-Glucose → NADPH + H+, proton + D-Glucono-1,5-lactone in the chloroplast. beta-D-glucose:NADP+ 1-oxoreductase (EC 1.1.1.47), encoded by lcl_NC_062966.1_prot_XP_047960653.1_4630 or lcl_NC_062967.1_prot_XP_047966750.1_5786 or lcl_NC_062967.1_prot_XP_047966751.1_5785 or lcl_NC_062968.1_prot_XP_047980869.1_1160 or lcl_NC_062970.1_prot_XP_047946645.1_6613 or lcl_NC_062970.1_prot_XP_047946646.1_6614. Evidence and GPR from Uniprot or BRENDA

Subsystem: Pentose phosphate pathway